Transport, extracellular in Homo sapiens
Subsystem of HS_578T_Zielinski_2017_core (PhysiCelldFBA/dfba_sbml_models), a genome-scale metabolic model of Homo sapiens. It holds 38 reactions and 52 genes.
The model file names no subsystems; reactions are grouped by the subsystem or pathway that their identifiers have in BiGG, VMH, KEGG or MetaCyc, so a group may be only a fragment of its pathway.

1. L-alanine reversible transport via proton symport (ALAt2r)
   L-Alanine [extracellular space] + H+ [extracellular space] <-> L-Alanine [cytosol] + H+ [cytosol]
   Genes: SLC36A1

2. L-arginine transport in via sodium symport (ARGt4)
   L-Arginine [extracellular space] + Sodium [extracellular space] <-> L-Arginine [cytosol] + Sodium [cytosol]
   Genes: SLC6A14

3. L-asparagine transport in via sodium symport (ASNt4)
   L-Asparagine [extracellular space] + Sodium [extracellular space] <-> L-Asparagine [cytosol] + Sodium [cytosol]
   Genes: SLC6A14 or SLC38A4 or SLC38A2 or SLC38A1

4. choline, sodium cotransport (CHOLt4)
   Choline [extracellular space] + Sodium [extracellular space] <-> Choline [cytosol] + Sodium [cytosol]
   Genes: SLC5A7

5. citrate transport via sodium symport (CITt4_2)
   Citrate [extracellular space] + 2 Sodium [extracellular space] <-> Citrate [cytosol] + 2 Sodium [cytosol]
   Genes: SLC13A2

6. CO2 transporter via diffusion (CO2t)
   CO2 [extracellular space] <-> CO2 [cytosol]

7. L-glutamine reversible transport via sodium symport (GLNt4)
   L-Glutamine [extracellular space] + Sodium [extracellular space] -> L-Glutamine [cytosol] + Sodium [cytosol]
   Genes: SLC6A14 or SLC38A4 or SLC38A2 or SLC38A1

8. glycine reversible transport via proton symport (GLYt2r)
   Glycine [extracellular space] + H+ [extracellular space] <-> Glycine [cytosol] + H+ [cytosol]
   Genes: SLC36A1

9. glycine transport via sodium symport (GLYt4)
   Glycine [extracellular space] + Sodium [extracellular space] -> Glycine [cytosol] + Sodium [cytosol]
   Genes: SLC6A14 or SLC38A4 or SLC38A2 or SLC38A1

10. H2O transport via diffusion (H2Ot)
   H2O [extracellular space] <-> H2O [cytosol]
   Genes: SLC5A1

11. L-isoleucine transport in via sodium symport (ILEt4)
   L-Isoleucine [extracellular space] + Sodium [extracellular space] -> L-Isoleucine [cytosol] + Sodium [cytosol]
   Genes: SLC6A14

12. L-lactate reversible transport via proton symport (L_LACt2r)
   H+ [extracellular space] + L-Lactate [extracellular space] <-> H+ [cytosol] + L-Lactate [cytosol]
   Genes: SLC16A1 or SLC16A7 or SLC16A8 or SLC16A3

13. L-leucine transport in via sodium symport (LEUt4)
   L-Leucine [extracellular space] + Sodium [extracellular space] -> L-Leucine [cytosol] + Sodium [cytosol]
   Genes: SLC6A14 or SLC3A2 or SLC38A4 or SLC38A1 or SLC7A1 or SLC7A2 or SLC7A3

14. L-lysine transport in via sodium symport (LYSt4)
   L-Lysine [extracellular space] + Sodium [extracellular space] -> L-Lysine [cytosol] + Sodium [cytosol]
   Genes: SLC6A14 or SLC22A5

15. sodium transport (uniport) (NAt)
   Sodium [extracellular space] -> Sodium [cytosol]
   Genes: SLC5A3 or SLC5A5 or SLC5A1

16. sodium proton antiporter (H:NA is 1:1) (NAt3_1)
   Sodium [cytosol] + H+ [extracellular space] <-> H+ [cytosol] + Sodium [extracellular space]
   Genes: SLC9A2 or SLC9A3 or SLC9A4 or SLC9A5 or SLC9A1

17. Na+-K+-Cl- cotransport (NH4+) (NKCC2t)
   2 Chloride [extracellular space] + Sodium [extracellular space] + Ammonium [extracellular space] <-> 2 Chloride [cytosol] + Sodium [cytosol] + Ammonium [cytosol]
   Genes: SLC12A1 or SLC12A2

18. K+-Cl- cotransport (KCCt)
   Chloride [extracellular space] + potassium [extracellular space] <-> Chloride [cytosol] + potassium [cytosol]
   Genes: SLC12A5 or SLC12A4 or SLC12A6 or SLC12A7

19. Na+-K+-Cl- cotransport (NKCCt)
   2 Chloride [extracellular space] + potassium [extracellular space] + Sodium [extracellular space] <-> 2 Chloride [cytosol] + potassium [cytosol] + Sodium [cytosol]
   Genes: SLC12A1 or SLC12A2

20. L-aspartate transport via Na, H symport and K antiport (ASPt6)
   potassium [cytosol] + L-Aspartate [extracellular space] + H+ [extracellular space] + 3 Sodium [extracellular space] -> L-Aspartate [cytosol] + H+ [cytosol] + 3 Sodium [cytosol] + potassium [extracellular space]
   Genes: SLC1A1 or SLC1A2 or SLC1A3 or SLC1A6 or SLC1A7

21. Diffusion of aspartate into blood (ASPte)
   L-Aspartate [cytosol] -> L-Aspartate [extracellular space]

22. Na+/K+ exchanging ATPase (NaKt), EC 3.6.3.9
   ATP [cytosol] + H2O [cytosol] + Sodium [cytosol] + potassium [extracellular space] -> ADP [cytosol] + H+ [cytosol] + potassium [cytosol] + Phosphate [cytosol] + Sodium [extracellular space]
   Genes: (ATP1B1 and ATP1A3) or (ATP1A2 and ATP1B4) or (ATP1B3 and ATP1A1) or (ATP1B1 and ATP1A4) or (ATP1B2 and ATP1A3) or (ATP1B2 and ATP1A1) or (ATP1B2 and ATP1A2) or (ATP1B1 and ATP1A1) or (ATP1B4 and ATP1A1) or (ATP1A4 and ATP1B4) or (ATP1B1 and ATP1A2)

23. Glutamate transport via Na, H symport and K antiport (GLUt6)
   potassium [cytosol] + L-Glutamate [extracellular space] + H+ [extracellular space] + 3 Sodium [extracellular space] -> L-Glutamate [cytosol] + H+ [cytosol] + 3 Sodium [cytosol] + potassium [extracellular space]
   Genes: SLC1A1 or SLC1A2 or SLC1A3 or SLC1A6 or SLC1A7

24. L-glutamate secretion via secretory vesicle (ATP driven) (GLUVESSEC), EC 3.6.3.21
   ATP [cytosol] + L-Glutamate [cytosol] + H2O [cytosol] -> ADP [cytosol] + H+ [cytosol] + Phosphate [cytosol] + L-Glutamate [extracellular space]
   Genes: SLC17A6 or SLC17A7 or SLC17A8

25. o2 transport (diffusion) (O2t)
   O2 [extracellular space] <-> O2 [cytosol]

26. L-phenylalanine transport in via sodium symport (PHEt4)
   Sodium [extracellular space] + L-Phenylalanine [extracellular space] -> Sodium [cytosol] + L-Phenylalanine [cytosol]
   Genes: SLC6A14 or SLC38A4 or SLC38A2 or SLC38A1 or SLC7A1 or SLC7A2 or SLC7A3

27. phosphate mitochondrial transport via proton symport (PIt2m_2)
   2 H+ [cytosol] + Phosphate [cytosol] <-> 2 H+ [mitochondrion] + Phosphate [mitochondrion]

28. phosphate transport in/out via Na+ symporter (PIt8)
   1.5 Sodium [extracellular space] + Phosphate [extracellular space] <-> 1.5 Sodium [cytosol] + Phosphate [cytosol]
   Genes: SLC20A1 or SLC20A2

29. L-proline reversible transport via proton symport (PROt2r)
   H+ [extracellular space] + L-Proline [extracellular space] <-> H+ [cytosol] + L-Proline [cytosol]
   Genes: SLC36A1

30. Na+/Proline-L symporter (PROt4)
   Sodium [extracellular space] + L-Proline [extracellular space] -> Sodium [cytosol] + L-Proline [cytosol]
   Genes: SLC38A4 or SLC38A2 or SLC38A1

31. L-serine via sodium symport (SERt4)
   Sodium [extracellular space] + L-Serine [extracellular space] <-> Sodium [cytosol] + L-Serine [cytosol]
   Genes: SLC6A14 or SLC38A4 or SLC38A2 or SLC38A1

32. L-threonine  via sodium symport (THRt4)
   Sodium [extracellular space] + L-Threonine [extracellular space] -> Sodium [cytosol] + L-Threonine [cytosol]
   Genes: SLC6A14 or SLC38A2 or SLC38A1

33. L-tryptophan transport in via sodium symport (TRPt4)
   Sodium [extracellular space] + L-Tryptophan [extracellular space] -> Sodium [cytosol] + L-Tryptophan [cytosol]
   Genes: SLC6A14

34. L-tyrosine transport in via sodium symport (TYRt4)
   Sodium [extracellular space] + L-Tyrosine [extracellular space] -> Sodium [cytosol] + L-Tyrosine [cytosol]
   Genes: SLC6A14

35. Urea transport via facilitate diffusion (UREAt)
   Urea [extracellular space] <-> Urea [cytosol]
   Genes: SLC14A1 or SLC14A2 or SLC5A5 or SLC5A1

36. L-valine transport in via sodium symport (VALt4)
   Sodium [extracellular space] + L-Valine [extracellular space] -> Sodium [cytosol] + L-Valine [cytosol]
   Genes: SLC6A14

37. chloride transport via bicarbonate countertransport (2:1) (CLHCO3tex2)
   Bicarbonate [cytosol] + 2 Chloride [extracellular space] -> 2 Chloride [cytosol] + Bicarbonate [extracellular space]
   Genes: SLC26A6 or SLC26A6 or SLC26A6

38. bicarbonate transport (Na/HCO3 cotransport) (HCO3_NAt)
   Bicarbonate [extracellular space] + Sodium [extracellular space] <-> Bicarbonate [cytosol] + Sodium [cytosol]
   Genes: SLC4A7